1235829.3 (emmamglass/Bacterial_Pathogens_GENRE_Database): Arginine and proline metabolism
Organism: Streptococcus pyogenes A20
14 reactions and 15 genes.
The model file names no subsystems; reactions are grouped by the subsystem or pathway that their identifiers have in BiGG, VMH, KEGG or MetaCyc, so a group may be only a fragment of its pathway.
The model names genes by KEGG entries, such as crs:FQB35_12790. These are probably homologs, not this organism's own genes.

1. Creatinine amidohydrolase, EC 3.5.2.10
   Creatinine + H2O <=> Creatine  (cytosol)
   Genes: crs:FQB35_12790

2. 4-Guanidinobutanamide amidohydrolase, EC 3.5.1.4
   4-Guanidinobutanamide + H2O => 4-Guanidinobutanoate + NH3  (cytosol)
   Genes: vei:Veis_0353 or lagg:B0E33_10030 or spy:SPy_0902

3. ATP-L-glutamate 5-phosphotransferase, EC 2.7.2.11
   ATP + L-Glutamate <=> ADP + L-Glutamyl 5-phosphate  (cytosol)
   Genes: spy:SPy_1672

4. Glutamate-5-Semialdehyde Dehydrogenase, Glyoxysome, EC 1.2.1.41
   NADPH + L-Glutamyl 5-phosphate + H+ => NADP + L-Glutamate5-semialdehyde + Phosphate  (cytosol)
   Genes: sph:MGAS10270_Spy1488 or spy:SPy_1670

5. Urea-1-carboxylate amidohydrolase, EC 3.5.1.54
   Allophanate + H2O + 3 H+ => 2 CO2 + 2 NH3  (cytosol)
   Genes: ndp:E2C04_14660

6. L-Ornithine Ammonia-Lyase (Cyclizing; L-Proline-Forming), EC 4.3.1.12
   Ornithine => L-Proline + NH3  (cytosol)
   Genes: car:cauri_1343

7. Proline Racemase, EC 5.1.1.4
   L-Proline => D-Proline  (cytosol)
   Genes: hdi:HDIA_0807

8. 1-pyrroline-5-carboxylate reductase, EC 1.5.1.2
   NADP + L-Proline <=> 1-Pyrroline-5-carboxylate + NADPH + 2 H+  (cytosol)
   Genes: fpla:A4U99_07255 or spy:SPy_0112

9. 1-pyrroline-5-carboxylate reductase, EC 1.5.1.2
   NAD + L-Proline <=> NADH + 2 H+ + 1-Pyrroline-5-carboxylate  (cytosol)
   Genes: fpla:A4U99_07255 or spy:SPy_0112

10. Acetyl-Coa:Putrescine N-Acetyltransferase, EC 2.3.1.57
   Putrescine + Acetyl-CoA => N-Acetylputrescine + CoA + H+  (cytosol)
   Genes: fpe:Ferpe_0689

11. ARGININE-DEIMINASE-RXN, EC 3.5.3.6
   H2O + L-Arginine => Citrulline + NH3  (cytosol)
   Genes: spy:SPy_1547

12. HPROa, EC 1.5.1.2
   trans-4-Hydroxy-L-proline + NAD <=> 3-Hydroxy-L-1-pyrroline-5-carboxylate + NADH + 2 H+  (cytosol)
   Genes: fpla:A4U99_07255 or spy:SPy_0112

13. L-hydroxyproline dehydrogenase (NADP), EC 1.5.1.2
   NADP + trans-4-Hydroxy-L-proline <=> NADPH + 2 H+ + 3-Hydroxy-L-1-pyrroline-5-carboxylate  (cytosol)
   Genes: fpla:A4U99_07255 or spy:SPy_0112

14. Carbamoyl-phosphate:L-ornithine carbamoyltransferase, EC 2.1.3.3
   Ornithine + Carbamoylphosphate => Phosphate + H+ + Citrulline  (cytosol)
   Genes: spy:SPy_1544

Genes: sph:MGAS10270_Spy1488, spy:SPy_1670, hdi:HDIA_0807, crs:FQB35_12790, vei:Veis_0353, lagg:B0E33_10030, spy:SPy_0902, spy:SPy_1672, ndp:E2C04_14660, car:cauri_1343, fpe:Ferpe_0689, spy:SPy_1547, fpla:A4U99_07255, spy:SPy_0112, spy:SPy_1544